Aminosugar metabolism in Campylobacter jejuni subsp jejuni CG8421
Subsystem of AGORA2 Campylobacter jejuni subsp jejuni CG8421, a genome-scale metabolic model of Campylobacter jejuni subsp jejuni CG8421, version 2.01. It holds 10 reactions and 15 genes.

1. N-Acetylneuraminate 9-Phosphate Pyruvate-Lyase (Pyruvate-Phosphorylating), EC 2.5.1.57
   N-acetyl-D-mannosamine 6-phosphate(2-) + Water + Phosphoenolpyruvate => N-Acetylneuraminate 9-phosphate + hydrogenphosphate  (cytosol)
   Genes: WP_002852836.1
   MetaNetX MNXR95288

2. UDPglucosamine 4-epimerase
   UDP-glucosamine <=> UDP-galactosamine  (cytosol)
   Genes: CJ8421_RS06550 or CJ8421_RS07070 or WP_032587260.1 or CJ8421_RS05610

3. Glutamine-Fructose-6-Phosphate Transaminase, EC 2.6.1.16
   D-Fructose 6-phosphate + L-glutamine => D-Glucosamine 6-phosphate + L-glutamate  (cytosol)
   Genes: 478547.3.1004.peg
   MetaNetX MNXR100107

4. UDP-N-Acetylglucosamine Diphosphorylase, EC 2.7.7.23
   N-Acetyl-D-glucosamine 1-phosphate + proton + UTP => Diphosphate + UDP-N-acetyl-alpha-D-glucosamine(2-)  (cytosol)
   Genes: 478547.3.1154_5_4.peg or 478547.3.1155_5_4.peg
   MetaNetX MNXR105033

5. UDP-N-acetylglucosamine 2-epimerase, EC 5.1.3.14
   UDP-N-acetyl-alpha-D-glucosamine(2-) <=> UDP-N-acetyl-D-mannosamine  (cytosol)
   Genes: WP_002832445.1 or CJ8421_RS06595
   MetaNetX MNXR55976

6. UDP-N-acetyl-D-glucosamine 2-epimerase (Hydrolysis), EC 3.2.1.183, 5.1.3.14, 5.1.3.7
   Water + UDP-N-acetyl-alpha-D-glucosamine(2-) <=> N-acetyl-D-mannosamine + proton + UDP  (cytosol)
   Genes: WP_002832445.1 or CJ8421_RS06595
   KEGG R00414; MetaNetX MNXR105025

7. N-acetylneuraminate synthase, EC 2.5.1.56, 4.1.3.19
   N-acetyl-D-mannosamine + Water + Phosphoenolpyruvate => N-acetylneuraminate + hydrogenphosphate  (cytosol)
   Genes: WP_002860801.1 or WP_002852836.1
   MetaNetX MNXR26433

8. UDP-N-Acetylglucosamine 4-Epimerase, EC 5.1.3.7
   UDP-N-acetyl-alpha-D-glucosamine(2-) <=> UDP-N-acetyl-D-galactosamine(2-)  (cytosol)
   Genes: WP_032587260.1 or CJ8421_RS07070 or CJ8421_RS05610 or CJ8421_RS06550
   MetaNetX MNXR55978

9. UDP-N-acetylglucosamine acyltransferase, EC 2.3.1.129
   (R)-3-Hydroxytetradecanoyl-[acyl-carrier protein] + UDP-N-acetyl-alpha-D-glucosamine(2-) <=> acyl carrier protein + UDP-3-O-(3-hydroxytetradecanoyl)-N-acetylglucosamine  (cytosol)
   Genes: CJ8421_RS01335 or WP_002859836.1
   MetaNetX MNXR38095

10. UDP-N-acetylglucosamine 1-carboxyvinyltransferase (EC 2.5.1.7)
   Phosphoenolpyruvate + UDP-N-acetyl-alpha-D-glucosamine(2-) <=> hydrogenphosphate + UDP-N-acetyl-3-O-(1-carboxyvinyl)-D-glucosamine  (cytosol)
   Genes: WP_002857102.1 or CJ8421_RS04235
   MetaNetX MNXR55980